A KEGG organism pathway
Organism: Cellulomonas sp. C5510 (Prokaryotes > Bacteria > Actinomycetota > Cellulomonas) (part 6 of 6)
Genes are placed on KEGG's reference pathway by orthology. The organism may not use every step.

[Further reactions]
myo-Inositol 4-phosphate <=> myo-Inositol. myo-Inositol 4-phosphate + H2O <=> myo-Inositol + Orthophosphate (R01186, EC 3.1.3.25). Catalysed by myo-inositol-1(or 4)-monophosphatase: K5O09_08665.
Glycerone <=> Glycerone phosphate. Phosphoenolpyruvate + Glycerone <=> Pyruvate + Glycerone phosphate (R01012, EC 2.7.1.121). Catalysed by phosphoenolpyruvate---glycerone phosphotransferase subunit DhaK: dhaK (K5O09_12070); phosphoenolpyruvate---glycerone phosphotransferase subunit DhaL: dhaL (K5O09_12065); phosphoenolpyruvate---glycerone phosphotransferase subunit DhaM: dhaM (K5O09_12060).
Glycerone <=> Glycerol. Glycerol + NAD+ <=> Glycerone + NADH + H+ (R01034, EC 1.1.1.6). Catalysed by glycerol dehydrogenase: K5O09_15160.
3,4-Dihydroxymandelaldehyde <=> 3,4-Dihydroxyphenylethyleneglycol. 3,4-Dihydroxyphenylethyleneglycol + NAD+ <=> 3,4-Dihydroxymandelaldehyde + NADH + H+ (R04880, EC 1.1.1.1). Catalysed by acetaldehyde dehydrogenase / alcohol dehydrogenase: adhE; alcohol dehydrogenase, propanol-preferring: K5O09_07735, adhP, K5O09_13790.
N-Methylhydantoin <=> N-Carbamoylsarcosine. ATP + N-Methylhydantoin + 2 H2O <=> ADP + Orthophosphate + N-Carbamoylsarcosine (R03187, EC 3.5.2.14). Catalysed by N-methylhydantoinase A: K5O09_07775; N-methylhydantoinase B: K5O09_07785.
L-Glutamate 5-semialdehyde <=> L-Glutamate. L-Glutamate 5-semialdehyde + NAD+ + H2O <=> L-Glutamate + NADH + H+ (R00245, EC 1.2.1.88). Catalysed by RHH-type transcriptional regulator, proline utilization regulon repressor / proline dehydrogenase / delta 1-pyrroline-5-carboxylate dehydrogenase: K5O09_13480.
D-Galactose <=> D-Tagatose (R13545, EC 5.3.1.4). Catalysed by L-arabinose isomerase: araA.
UDP-L-arabinose <=> UDP-L-arabinofuranose (R09009, EC 5.4.99.9). Catalysed by UDP-galactopyranose mutase: glf.
Arabinan <=> L-Arabinose. Arabinan + H2O <=> Arabinan + L-Arabinose (R01762, EC 3.2.1.55). Catalysed by alpha-L-arabinofuranosidase: K5O09_01760.
Raffinose <=> Sucrose. Raffinose + H2O <=> D-Galactose + Sucrose (R01103, EC 3.2.1.22). Catalysed by alpha-galactosidase: K5O09_08845.
Melibiose <=> D-Glucose. Melibiose + H2O <=> D-Galactose + D-Glucose (R01101, EC 3.2.1.22). Catalysed by alpha-galactosidase: K5O09_08845.
D-Gal alpha 1->6D-Gal alpha 1->6D-Glucose <=> D-Galactose. D-Gal alpha 1->6D-Gal alpha 1->6D-Glucose + H2O <=> D-Galactose + Melibiose (R05549, EC 3.2.1.22). Catalysed by alpha-galactosidase: K5O09_08845.
Raffinose <=> Stachyose. Stachyose + H2O <=> Raffinose + D-Galactose (R03634, EC 3.2.1.22). Catalysed by alpha-galactosidase: K5O09_08845.
sn-Glycerol 3-phosphate <=> Glycerol. sn-Glycerol 3-phosphate + H2O <=> Glycerol + Orthophosphate (R00841, EC 3.1.3.21). Catalysed by glycerol-1-phosphatase: K5O09_11090.
sn-Glycerol 3-phosphate <=> Glycerone phosphate. sn-Glycerol 3-phosphate + NAD+ <=> Glycerone phosphate + NADH + H+ (R00842, EC 1.1.1.94). Catalysed by glycerol-3-phosphate dehydrogenase (NAD(P)+): K5O09_05595.
sn-Glycerol 3-phosphate <=> Glycerone phosphate. sn-Glycerol 3-phosphate + NADP+ <=> Glycerone phosphate + NADPH + H+ (R00844, EC 1.1.1.94). Catalysed by glycerol-3-phosphate dehydrogenase (NAD(P)+): K5O09_05595.
sn-Glycerol 3-phosphate <=> Glycerol. ATP + Glycerol <=> ADP + sn-Glycerol 3-phosphate (R00847, EC 2.7.1.30). Catalysed by glycerol kinase: glpK (K5O09_15245).
sn-Glycerol 3-phosphate <=> Glycerone phosphate. sn-Glycerol 3-phosphate + FAD <=> Glycerone phosphate + FADH2 (R00848, EC 1.1.5.3). Catalysed by glycerol-3-phosphate dehydrogenase: K5O09_15235.
1,2-Diacyl-sn-glycerol <=> Phosphatidate. ATP + 1,2-Diacyl-sn-glycerol <=> ADP + Phosphatidate (R02240, EC 2.7.1.107). Catalysed by diacylglycerol kinase (ATP): K5O09_09915.
N-Acetyl-D-glucosamine 6-phosphate <=> D-Glucosamine 6-phosphate. N-Acetyl-D-glucosamine 6-phosphate + H2O <=> D-Glucosamine 6-phosphate + Acetate (R02059, EC 3.5.1.25). Catalysed by N-acetylglucosamine-6-phosphate deacetylase: K5O09_04955.
N-Acetyl-D-glucosamine 6-phosphate <=> N-Acetylmuramic acid 6-phosphate. (R)-Lactate + N-Acetyl-D-glucosamine 6-phosphate <=> N-Acetylmuramic acid 6-phosphate + H2O (R08555, EC 4.2.1.126). Catalysed by N-acetylmuramic acid 6-phosphate etherase: murQ (K5O09_13050).
Taurocholate <=> Cholic acid. Taurocholate + H2O <=> Cholic acid + Taurine (R02797, EC 3.5.1.24). Catalysed by choloylglycine hydrolase: bsh (K5O09_15170).
Glycocholate <=> Cholic acid. Glycocholate + H2O <=> Cholic acid + Glycine (R05835, EC 3.5.1.24). Catalysed by choloylglycine hydrolase: bsh.
Lactosylceramide <=> Globotriaosylceramide. H2O + Globotriaosylceramide <=> D-Galactose + Lactosylceramide (R05961, EC 3.2.1.22). Catalysed by alpha-galactosidase: K5O09_08845.
Globotriaosylceramide <=> Globoside. H2O + Globoside <=> N-Acetyl-D-galactosamine + Globotriaosylceramide (R05963, EC 3.2.1.52). Catalysed by hexosaminidase: K5O09_03630.
GM3 <=> GM2. GM2 + H2O <=> GM3 + N-Acetyl-D-galactosamine (R06004, EC 3.2.1.52). Catalysed by hexosaminidase: K5O09_03630.
CDP-diacylglycerol <=> Phosphatidylglycerophosphate. CDP-diacylglycerol + sn-Glycerol 3-phosphate <=> CMP + Phosphatidylglycerophosphate (R01801, EC 2.7.8.5). Catalysed by CDP-diacylglycerol---glycerol-3-phosphate 3-phosphatidyltransferase: pgsA (K5O09_11650).
CDP-diacylglycerol + Phosphatidylglycerol <=> Cardiolipin. Phosphatidylglycerol + CDP-diacylglycerol <=> Cardiolipin + CMP (R02030, EC 2.7.8.41). Catalysed by cardiolipin synthase (CMP-forming): K5O09_09625.
D-Glucose 6-phosphate <=> D-Glucose. ATP + D-Glucose <=> ADP + D-Glucose 6-phosphate (R00299, EC 2.7.1.2). Catalysed by glucokinase: K5O09_08545.
D-Glucose 6-phosphate <=> D-Fructose 6-phosphate (R00771, EC 5.3.1.9). Catalysed by glucose-6-phosphate isomerase: pgi.
D-Glucose 6-phosphate <=> 1D-myo-Inositol 3-phosphate (R07324, EC 5.5.1.4). Catalysed by myo-inositol-1-phosphate synthase: K5O09_18320.
Lactosylceramide sulfate <=> Gangliotriaosylceramide-II3 sulfate. Gangliotriaosylceramide-II3 sulfate + H2O <=> Lactosylceramide sulfate + N-Acetyl-D-galactosamine (R12963, EC 3.2.1.52). Catalysed by hexosaminidase: K5O09_03630.
Glutathione <=> Cys-Gly. Glutathione + H2O <=> Cys-Gly + L-Glutamate (R00494, EC 3.4.19.13). Catalysed by gamma-glutamyltranspeptidase / glutathione hydrolase: K5O09_15295.
Cys-Gly <=> Glycine + L-Cysteine. Cys-Gly + H2O <=> L-Cysteine + Glycine (R00899, EC 3.4.11.1, 3.4.11.2). Catalysed by leucyl aminopeptidase: K5O09_04370, K5O09_08400, K5O09_16550; aminopeptidase N: pepN (K5O09_06385).
Glutathione <=> (5-L-Glutamyl)-L-amino acid. Glutathione + L-Amino acid <=> Cys-Gly + (5-L-Glutamyl)-L-amino acid (R01262, EC 2.3.2.2). Catalysed by gamma-glutamyltranspeptidase / glutathione hydrolase: K5O09_15295.
R-S-Glutathione <=> R-S-Cysteinylglycine. R-S-Glutathione + H2O <=> R-S-Cysteinylglycine + L-Glutamate (R03916, EC 2.3.2.2). Catalysed by gamma-glutamyltranspeptidase / glutathione hydrolase: K5O09_15295.
R-S-Cysteinylglycine <=> S-Substituted L-cysteine. R-S-Cysteinylglycine + H2O <=> S-Substituted L-cysteine + Glycine (R04951, EC 3.4.11.1, 3.4.11.2). Catalysed by leucyl aminopeptidase: K5O09_04370, K5O09_08400, K5O09_16550; aminopeptidase N: pepN.
Glutathione disulfide <=> Glutathione. Hydrogen peroxide + 2 Glutathione <=> Glutathione disulfide + 2 H2O (R00274, EC 1.11.1.9). Catalysed by glutathione peroxidase: K5O09_13805, K5O09_13935, K5O09_16505.
4-Hydroxy-2-oxoglutarate <=> Glyoxylate. 4-Hydroxy-2-oxoglutarate <=> Pyruvate + Glyoxylate (R00470, EC 4.1.3.42). Catalysed by 2-dehydro-3-deoxyphosphogluconate aldolase / (4S)-4-hydroxy-2-oxoglutarate aldolase: eda.
ITP <=> IMP. ITP + H2O <=> IMP + Diphosphate (R00720, EC 3.6.1.66). Catalysed by XTP/dITP diphosphohydrolase: rdgB.
ITP <=> IDP. ATP + IDP <=> ADP + ITP (R00722, EC 2.7.4.6). Catalysed by nucleoside-diphosphate kinase: ndk.
Ethanol <=> Acetaldehyde. Ethanol + NAD+ <=> Acetaldehyde + NADH + H+ (R00754, EC 1.1.1.1). Catalysed by acetaldehyde dehydrogenase / alcohol dehydrogenase: adhE; alcohol dehydrogenase, propanol-preferring: K5O09_07735, adhP, K5O09_13790.
Dolichyl phosphate D-mannose <=> GDP-mannose + Dolichyl phosphate. GDP-mannose + Dolichyl phosphate <=> GDP + Dolichyl phosphate D-mannose (R01009, EC 2.4.1.83). Catalysed by dolichol-phosphate mannosyltransferase: K5O09_09860.
Butanal <=> Butanoyl-CoA. Butanal + CoA + NAD+ <=> Butanoyl-CoA + NADH + H+ (R01172, EC 1.2.1.10). Catalysed by acetaldehyde dehydrogenase / alcohol dehydrogenase: adhE.
O-Acetyl-L-homoserine <=> L-Homocysteine. O-Acetyl-L-homoserine + Hydrogen sulfide <=> L-Homocysteine + Acetate (R01287, EC 2.5.1.49). Catalysed by O-acetylhomoserine (thiol)-lyase: K5O09_02240, K5O09_06470.
1,4-beta-D-Xylan <=> D-Xylose. D-Xylose + 1,4-beta-D-Xylan <=> 1,4-beta-D-Xylan + H2O (R01433, EC 3.2.1.37). Catalysed by xylan 1,4-beta-xylosidase: K5O09_03320, K5O09_18170.
D-Xylonate <=> 2-Dehydro-3-deoxy-D-xylonate. D-Xylonate <=> 2-Dehydro-3-deoxy-D-xylonate + H2O (R02429, EC 4.2.1.82). Catalysed by xylonate dehydratase: K5O09_03295.
2-Dehydro-3-deoxy-D-xylonate <=> Pyruvate. 2-Dehydro-3-deoxy-D-xylonate <=> Pyruvate + Glycolaldehyde (R01782, EC 4.1.2.28). Catalysed by 2-dehydro-3-deoxy-D-pentonate aldolase: K5O09_03300.
D-Xylose <=> D-Xylulose (R01432, EC 5.3.1.5). Catalysed by xylose isomerase: xylA.
D-Xylose <=> Xylitol. Xylitol + Oxygen <=> D-Xylose + Hydrogen peroxide (R07152, EC 1.1.3.41). Catalysed by alditol oxidase: K5O09_04080.
Deoxycytidine <=> dCMP. dCMP + H2O <=> Deoxycytidine + Orthophosphate (R01664, EC 3.1.3.5). Catalysed by 5'-nucleotidase: K5O09_16195; 5'/3'-nucleotidase: K5O09_15685.
Pyridoxal <=> Pyridoxamine. Pyridoxamine + H2O + Oxygen <=> Pyridoxal + Ammonia + Hydrogen peroxide (R01710, EC 1.4.3.5). Catalysed by pyridoxamine 5'-phosphate oxidase: K5O09_05440.
Pyridoxal <=> Pyridoxine. Pyridoxine + Oxygen <=> Pyridoxal + Hydrogen peroxide (R01711, EC 1.4.3.5). Catalysed by pyridoxamine 5'-phosphate oxidase: K5O09_05440.
(R)-S-Lactoylglutathione <=> (R)-Lactate. (R)-S-Lactoylglutathione + H2O <=> Glutathione + (R)-Lactate (R01736, EC 3.1.2.6). Catalysed by hydroxyacylglutathione hydrolase: K5O09_10255.
O-Acetyl-L-homoserine <=> L-Homoserine. Acetyl-CoA + L-Homoserine <=> CoA + O-Acetyl-L-homoserine (R01776, EC 2.3.1.31). Catalysed by homoserine O-acetyltransferase/O-succinyltransferase: K5O09_02235.
O-Acetyl-L-homoserine <=> L-Homocysteine. O-Acetyl-L-homoserine + Thiosulfate + Thioredoxin + H+ <=> L-Homocysteine + Sulfite + Thioredoxin disulfide + Acetate (R02026). Catalysed by cystathionine gamma-synthase: K5O09_04110, K5O09_05645; O-acetylhomoserine (thiol)-lyase: K5O09_02240, K5O09_06470.
Mannitol <=> D-Mannitol 1-phosphate. D-Mannitol 1-phosphate + H2O <=> Mannitol + Orthophosphate (R02167, EC 3.1.3.22). Catalysed by mannitol-1-/sugar-/sorbitol-6-phosphatase: K5O09_15065.
(S)-Lactaldehyde <=> Methylglyoxal. (S)-Lactaldehyde + NAD+ <=> Methylglyoxal + NADH + H+ (R10715, EC 1.1.1.6). Catalysed by glycerol dehydrogenase: K5O09_15160.
Nicotinamide-beta-riboside <=> Nicotinamide. Nicotinamide-beta-riboside + Orthophosphate <=> Nicotinamide + alpha-D-Ribose 1-phosphate (R02294, EC 2.4.2.1). Catalysed by purine-nucleoside phosphorylase: K5O09_04510; purine-nucleoside phosphorylase: deoD.
Nicotinamide-beta-riboside <=> Nicotinamide D-ribonucleotide. Nicotinamide D-ribonucleotide + H2O <=> Nicotinamide-beta-riboside + Orthophosphate (R02323, EC 3.1.3.5). Catalysed by 5'-nucleotidase: K5O09_16195; 5'/3'-nucleotidase: K5O09_15685.
Nicotinamide D-ribonucleotide <=> NAD+. NAD+ + H2O <=> AMP + Nicotinamide D-ribonucleotide (R00103, EC 3.6.1.22). Catalysed by NAD+ diphosphatase: nudC.
Nicotinamide D-ribonucleotide <=> NAD+. ATP + Nicotinamide D-ribonucleotide <=> Diphosphate + NAD+ (R00137, EC 2.7.7.18). Catalysed by nicotinate-nucleotide adenylyltransferase: nadD.
Nicotinamide D-ribonucleotide <=> Nicotinate D-ribonucleotide. Nicotinamide D-ribonucleotide + H2O <=> Nicotinate D-ribonucleotide + Ammonia (R02322, EC 3.5.1.42). Catalysed by nicotinamide-nucleotide amidase: K5O09_11645.
Deoxycytidine <=> Deoxyuridine. Deoxycytidine + H2O <=> Deoxyuridine + Ammonia (R02485, EC 3.5.4.5). Catalysed by cytidine deaminase: K5O09_04470.
Deoxyuridine <=> dUMP. ATP + Deoxyuridine <=> ADP + dUMP (R02099, EC 2.7.1.21). Catalysed by thymidine kinase: K5O09_08650.
Deoxyuridine <=> dUMP. dUMP + H2O <=> Deoxyuridine + Orthophosphate (R02102, EC 3.1.3.5). Catalysed by 5'-nucleotidase: K5O09_16195; 5'/3'-nucleotidase: K5O09_15685.
Deoxyuridine <=> Uracil. Deoxyuridine + Orthophosphate <=> Uracil + 2-Deoxy-D-ribose 1-phosphate (R02484, EC 2.4.2.4, 2.4.2.1). Catalysed by thymidine phosphorylase: K5O09_04475; purine-nucleoside phosphorylase: K5O09_04510; purine-nucleoside phosphorylase: deoD.
Mannitol <=> D-Mannitol 1-phosphate. Protein N(pi)-phospho-L-histidine + Mannitol <=> Protein histidine + D-Mannitol 1-phosphate (R02704, EC 2.7.1.197). Catalysed by mannitol PTS system EIIA component: K5O09_10785; mannitol PTS system EIICBA or EIICB component: K5O09_10780.
beta-D-Fructose 6-phosphate <=> alpha-D-Glucose 6-phosphate. alpha-D-Glucose 6-phosphate <=> beta-D-Fructose 6-phosphate (R02740, EC 5.3.1.9). Catalysed by glucose-6-phosphate isomerase: pgi.
2-Deoxy-D-ribose 5-phosphate <=> D-Glyceraldehyde 3-phosphate. 2-Deoxy-D-ribose 5-phosphate <=> D-Glyceraldehyde 3-phosphate + Acetaldehyde (R01066, EC 4.1.2.4). Catalysed by deoxyribose-phosphate aldolase: deoC (K5O09_04495).
3-Oxoacyl-[acyl-carrier protein] <=> (3R)-3-Hydroxyacyl-[acyl-carrier protein]. (3R)-3-Hydroxyacyl-[acyl-carrier protein] + NADP+ <=> 3-Oxoacyl-[acyl-carrier protein] + NADPH + H+ (R02767, EC 1.1.1.100). Catalysed by 3-oxoacyl-[acyl-carrier protein] reductase: K5O09_15950.
UDP-N-acetylmuramoyl-L-alanine <=> UDP-N-acetylmuramoyl-L-alanyl-D-glutamate. ATP + UDP-N-acetylmuramoyl-L-alanine + D-Glutamate <=> ADP + Orthophosphate + UDP-N-acetylmuramoyl-L-alanyl-D-glutamate (R02783, EC 6.3.2.9). Catalysed by UDP-N-acetylmuramoylalanine--D-glutamate ligase: murD (K5O09_11370).
UDP-N-acetylmuramoyl-L-alanyl-gamma-D-glutamyl-L-lysine <=> UDPMurNAc(oyl-L-Ala-D-gamma-Glu-L-Lys-D-Ala-D-Ala). ATP + UDP-N-acetylmuramoyl-L-alanyl-gamma-D-glutamyl-L-lysine + D-Alanyl-D-alanine <=> ADP + Orthophosphate + UDPMurNAc(oyl-L-Ala-D-gamma-Glu-L-Lys-D-Ala-D-Ala) (R04573, EC 6.3.2.10). Catalysed by UDP-N-acetylmuramoyl-tripeptide--D-alanyl-D-alanine ligase: K5O09_11380.
UDPMurNAc(oyl-L-Ala-D-gamma-Glu-L-Lys-D-Ala-D-Ala) <=> MurAc(oyl-L-Ala-D-gamma-Glu-L-Lys-D-Ala-D-Ala)-diphospho-undecaprenol. UDPMurNAc(oyl-L-Ala-D-gamma-Glu-L-Lys-D-Ala-D-Ala) + di-trans,poly-cis-Undecaprenyl phosphate <=> UMP + MurAc(oyl-L-Ala-D-gamma-Glu-L-Lys-D-Ala-D-Ala)-diphospho-undecaprenol (R05629, EC 2.7.8.13). Catalysed by phospho-N-acetylmuramoyl-pentapeptide-transferase: mraY.
XTP <=> Xanthosine 5'-phosphate. XTP + H2O <=> Xanthosine 5'-phosphate + Diphosphate (R02720, EC 3.6.1.66). Catalysed by XTP/dITP diphosphohydrolase: rdgB.
Pantetheine <=> Pantetheine 4'-phosphate. ATP + Pantetheine <=> ADP + Pantetheine 4'-phosphate (R02971, EC 2.7.1.33). Catalysed by type I pantothenate kinase: coaA.
3-Mercaptolactate <=> Mercaptopyruvate. 3-Mercaptolactate + NAD+ <=> Mercaptopyruvate + NADH + H+ (R03104, EC 1.1.1.27). Catalysed by L-lactate dehydrogenase: K5O09_11510.
O-Acetyl-L-homoserine <=> L-Cystathionine. O-Acetyl-L-homoserine + L-Cysteine <=> L-Cystathionine + Acetate (R03217, EC 2.5.1.48). Catalysed by cystathionine gamma-synthase: K5O09_04110, K5O09_05645.
3'-AMP <=> Adenosine. 3'-AMP + H2O <=> Adenosine + Orthophosphate (R01562, EC 3.1.3.6). Catalysed by 5'/3'-nucleotidase: K5O09_15685.
3'-UMP <=> Uridine. 3'-UMP + H2O <=> Uridine + Orthophosphate (R01877, EC 3.1.3.6). Catalysed by 5'/3'-nucleotidase: K5O09_15685.
Carbamate <=> Carbamoyl phosphate. ATP + Carbamate <=> ADP + Carbamoyl phosphate (R01395, EC 6.3.5.5). Catalysed by carbamoyl-phosphate synthase large subunit: carB; carbamoyl-phosphate synthase small subunit: carA.
D-Allose 6-phosphate <=> D-Allulose 6-phosphate (R09030, EC 5.3.1.6). Catalysed by ribose 5-phosphate isomerase B: K5O09_06410.
L-Selenocysteine <=> L-Alanine + Hydrogen selenide. L-Selenocysteine + Reduced acceptor <=> Hydrogen selenide + L-Alanine + Acceptor (R03599, EC 4.4.1.16). Catalysed by cysteine desulfurase / selenocysteine lyase: K5O09_10955.
Phylloquinone <=> Phylloquinol. Phylloquinone + NADH + H+ <=> Phylloquinol + NAD+ (R03816, EC 1.6.5.2). Catalysed by NAD(P)H dehydrogenase (quinone): K5O09_00285, K5O09_00670.
Glutaminyl-tRNA <=> L-Glutamyl-tRNA(Gln). Glutaminyl-tRNA + L-Glutamate + Orthophosphate + ADP <=> L-Glutamyl-tRNA(Gln) + L-Glutamine + ATP + H2O (R03905, EC 6.3.5.7). Catalysed by aspartyl-tRNA(Asn)/glutamyl-tRNA(Gln) amidotransferase subunit A: gatA (K5O09_05160); aspartyl-tRNA(Asn)/glutamyl-tRNA(Gln) amidotransferase subunit B: gatB (K5O09_05165); aspartyl-tRNA(Asn)/glutamyl-tRNA(Gln) amidotransferase subunit C: gatC (K5O09_05155).
3'-CMP <=> Cytidine. 3'-CMP + H2O <=> Cytidine + Orthophosphate (R02370, EC 3.1.3.6). Catalysed by 5'/3'-nucleotidase: K5O09_15685.
Globoside <=> alpha-D-Galactosyl-(1->4)-beta-D-galactosyl-(1->4)-beta-D-glucosyl-(1<->1)-ceramide. alpha-D-Galactosyl-(1->4)-beta-D-galactosyl-(1->4)-beta-D-glucosyl-(1<->1)-ceramide + N-Acetyl-D-galactosamine <=> Globoside + H2O (R04184, EC 3.2.1.52). Catalysed by hexosaminidase: K5O09_03630.
alpha-D-Galactosyl-(1->4)-beta-D-galactosyl-(1->4)-beta-D-glucosyl-(1<->1)-ceramide <=> Lactosylceramide. alpha-D-Galactosyl-(1->4)-beta-D-galactosyl-(1->4)-beta-D-glucosyl-(1<->1)-ceramide + H2O <=> D-Galactose + Lactosylceramide (R03618, EC 3.2.1.22). Catalysed by alpha-galactosidase: K5O09_08845.
N-Acetyl-D-galactosaminyl-(N-acetylneuraminyl)-D-galactosyl-D-glucosylceramide <=> GM3. N-Acetyl-D-galactosaminyl-(N-acetylneuraminyl)-D-galactosyl-D-glucosylceramide + H2O <=> GM3 + N-Acetyl-D-galactosamine (R04586, EC 3.2.1.52). Catalysed by hexosaminidase: K5O09_03630.
Phenylpropanoate <=> cis-3-(Carboxy-ethyl)-3,5-cyclo-hexadiene-1,2-diol. Phenylpropanoate + Oxygen + NADH + H+ <=> cis-3-(Carboxy-ethyl)-3,5-cyclo-hexadiene-1,2-diol + NAD+ (R06782, EC 1.14.12.19). Catalysed by 3-phenylpropionate/trans-cinnamate dioxygenase ferredoxin reductase component: K5O09_12480, K5O09_14370; 3-phenylpropionate/trans-cinnamate dioxygenase ferredoxin component: K5O09_10965.
L-Selenocysteine <=> L-Selenocystathionine. O-Phosphorylhomoserine + L-Selenocysteine <=> L-Selenocystathionine + Orthophosphate (R04944, EC 2.5.1.48). Catalysed by cystathionine gamma-synthase: K5O09_04110, K5O09_05645.
L-Selenocystathionine <=> Selenohomocysteine. L-Selenocystathionine + H2O <=> Selenohomocysteine + Ammonia + Pyruvate (R04941, EC 4.4.1.13). Catalysed by cysteine-S-conjugate beta-lyase: K5O09_14305.
Selenohomocysteine <=> L-Selenomethionine. Selenohomocysteine + 5-Methyltetrahydropteroyltri-L-glutamate <=> L-Selenomethionine + Tetrahydropteroyltri-L-glutamate (R09365, EC 2.1.1.14). Catalysed by 5-methyltetrahydropteroyltriglutamate--homocysteine methyltransferase: metE.
L-Selenomethionine <=> Selenomethionyl-tRNA(Met). ATP + L-Selenomethionine + tRNA(Met) <=> AMP + Diphosphate + Selenomethionyl-tRNA(Met) (R04773, EC 6.1.1.10). Catalysed by methionyl-tRNA synthetase: metG (K5O09_03680).
L-Selenocysteine <=> L-Selenocystathionine. O-Succinyl-L-homoserine + L-Selenocysteine <=> L-Selenocystathionine + Succinate (R04946, EC 2.5.1.48). Catalysed by cystathionine gamma-synthase: K5O09_04110, K5O09_05645.
GA2 <=> Lactosylceramide. GA2 + H2O <=> Lactosylceramide + N-Acetyl-D-galactosamine (R03492, EC 3.2.1.52). Catalysed by hexosaminidase: K5O09_03630.
Guanosine 3'-phosphate <=> Guanosine. Guanosine 3'-phosphate + H2O <=> Guanosine + Orthophosphate (R02148, EC 3.1.3.6). Catalysed by 5'/3'-nucleotidase: K5O09_15685.
trans-3-Chloroallyl aldehyde <=> trans-3-Chloro-2-propene-1-ol. trans-3-Chloro-2-propene-1-ol + NAD+ <=> trans-3-Chloroallyl aldehyde + NADH + H+ (R05233, EC 1.1.1.1). Catalysed by acetaldehyde dehydrogenase / alcohol dehydrogenase: adhE; alcohol dehydrogenase, propanol-preferring: K5O09_07735, adhP, K5O09_13790.
trans-3-Chloro-2-propene-1-ol <=> trans-1,3-Dichloropropene. trans-1,3-Dichloropropene + H2O <=> trans-3-Chloro-2-propene-1-ol + Hydrochloric acid (R05367, EC 3.8.1.5). Catalysed by haloalkane dehalogenase: K5O09_13070.
cis-3-Chloroallyl aldehyde <=> cis-3-Chloro-2-propene-1-ol. cis-3-Chloro-2-propene-1-ol + NAD+ <=> cis-3-Chloroallyl aldehyde + NADH + H+ (R05234, EC 1.1.1.1). Catalysed by acetaldehyde dehydrogenase / alcohol dehydrogenase: adhE; alcohol dehydrogenase, propanol-preferring: K5O09_07735, adhP, K5O09_13790.
cis-3-Chloro-2-propene-1-ol <=> cis-1,3-Dichloropropene. cis-1,3-Dichloropropene + H2O <=> cis-3-Chloro-2-propene-1-ol + Hydrochloric acid (R05368, EC 3.8.1.5). Catalysed by haloalkane dehalogenase: K5O09_13070.
2-Chloroethanol <=> 1,2-Dichloroethane. 1,2-Dichloroethane + H2O <=> 2-Chloroethanol + Hydrochloric acid (R05284, EC 3.8.1.5). Catalysed by haloalkane dehalogenase: K5O09_13070.
4-Chlorocatechol <=> 5-Chloro-2-hydroxymuconic semialdehyde. 4-Chlorocatechol + Oxygen <=> 5-Chloro-2-hydroxymuconic semialdehyde (R05406, EC 1.13.11.2). Catalysed by catechol 2,3-dioxygenase: K5O09_05920.
L-Allothreonine <=> Glycine. L-Allothreonine <=> Glycine + Acetaldehyde (R06171, EC 4.1.2.48). Catalysed by threonine aldolase: K5O09_09610.
(R)-Lipoate <=> Lipoyl-AMP. ATP + (R)-Lipoate <=> Diphosphate + Lipoyl-AMP (R07770, EC 6.3.1.20). Catalysed by lipoate---protein ligase: K5O09_05270.
Linamarin <=> Acetone cyanohydrin. Linamarin + H2O <=> Acetone cyanohydrin + beta-D-Glucose (R10040, EC 3.2.1.21). Catalysed by beta-glucosidase: K5O09_05640, K5O09_13115, K5O09_15375, K5O09_15380, K5O09_15390, K5O09_16170; beta-glucosidase: K5O09_01365, K5O09_05000, K5O09_06215, K5O09_08825, K5O09_17375.
Propane-1,2-diol <=> Hydroxyacetone. Propane-1,2-diol + NAD+ <=> Hydroxyacetone + NADH + H+ (R10717, EC 1.1.1.6). Catalysed by glycerol dehydrogenase: K5O09_15160.
(S)-2-Aminobutanoate <=> 2-Oxobutanoate. (S)-2-Aminobutanoate + 2-Oxoglutarate <=> 2-Oxobutanoate + L-Glutamate (R10991, EC 2.6.1.42). Catalysed by branched-chain amino acid aminotransferase: K5O09_05255, K5O09_09550, K5O09_10380.
(R)-Lipoate <=> Enzyme N6-(lipoyl)lysine. ATP + (R)-Lipoate + [Lipoyl-carrier protein]-L-lysine <=> Protein N6-(lipoyl)lysine + AMP + Diphosphate (R11143, EC 6.3.1.20). Catalysed by lipoate---protein ligase: K5O09_05270.
Isomaltose <=> D-Glucose. Isomaltose + H2O <=> alpha-D-Glucose + D-Glucose (R01718, EC 3.2.1.10). Catalysed by oligo-1,6-glucosidase: K5O09_05220.
(R)-Lipoate <=> Lipoylprotein. ATP + (R)-Lipoate + Glycine cleavage system H <=> Lipoylprotein + AMP + Diphosphate (R12433, EC 6.3.1.20). Catalysed by lipoate---protein ligase: K5O09_05270.
Dihydrolipoate <=> Dihydrolipoyl-AMP. ATP + Dihydrolipoate <=> Dihydrolipoyl-AMP + Diphosphate (R12434). Catalysed by lipoate---protein ligase: K5O09_05270.
Daidzin <=> Daidzein. Daidzin + H2O <=> Daidzein + beta-D-Glucose (R13051, EC 3.2.1.21). Catalysed by beta-glucosidase: K5O09_05640, K5O09_13115, K5O09_15375, K5O09_15380, K5O09_15390, K5O09_16170; beta-glucosidase: K5O09_01365, K5O09_05000, K5O09_06215, K5O09_08825, K5O09_17375.
Acyl-[acyl-carrier protein] + Malonyl-[acyl-carrier protein] <=> 3-Oxoacyl-[acyl-carrier protein] + CO2 + Acyl-carrier protein (R02768, EC 2.3.1.179). Catalysed by 3-oxoacyl-[acyl-carrier-protein] synthase II: K5O09_06885.
1,3,4,6-Tetrachloro-1,4-cyclohexadiene + H2O <=> 2,4,5-Trichloro-2,5-cyclohexadiene-1-ol + Hydrochloric acid (R05369, EC 3.8.1.5). Catalysed by haloalkane dehalogenase: K5O09_13070.
2,4,5-Trichloro-2,5-cyclohexadiene-1-ol + H2O <=> 2,5-Dichloro-2,5-cyclohexadiene-1,4-diol + Hydrochloric acid (R05370, EC 3.8.1.5). Catalysed by haloalkane dehalogenase: K5O09_13070.

[Other genes on the map]
atpB (K5O09_04905): F0F1 ATP synthase subunit A [K02108]
K5O09_04915: F0F1 ATP synthase subunit B [K02109]
atpE (K5O09_04910): ATP synthase F0 subunit C [K02110]
atpA (K5O09_04925): F0F1 ATP synthase subunit alpha [K02111; EC 7.1.2.2, 7.2.2.1]
atpD (K5O09_04935): F0F1 ATP synthase subunit beta [K02112; EC 7.1.2.2, 7.2.2.1]
K5O09_04920: F0F1 ATP synthase subunit delta [K02113]
K5O09_04940: F0F1 ATP synthase subunit epsilon [K02114]
K5O09_04930: F0F1 ATP synthase subunit gamma [K02115]
ctaD (K5O09_08480): cytochrome c oxidase subunit I [K02274; EC 7.1.1.9]
coxB (K5O09_08475): cytochrome c oxidase subunit II [K02275; EC 7.1.1.9]
K5O09_08510: heme-copper oxidase subunit III [K02276; EC 7.1.1.9]
nagB (K5O09_06105): glucosamine-6-phosphate deaminase [K02564; EC 3.5.99.6]
K5O09_16155: 6-phosphogluconolactonase [K02564; EC 3.5.99.6]
K5O09_11390: penicillin-binding protein 2 [K03587; EC 3.4.16.4]
K5O09_04005: NAD(P)/FAD-dependent oxidoreductase [K03885; EC 1.6.5.9]
K5O09_12735: NAD(P)/FAD-dependent oxidoreductase [K03885; EC 1.6.5.9]
K5O09_08505: cytochrome c [K03889; EC 7.1.1.8]
K5O09_08500: Rieske 2Fe-2S domain-containing protein [K03890; EC 7.1.1.8]
K5O09_08495: ubiquinol-cytochrome c reductase cytochrome b subunit [K03891; EC 7.1.1.8]
K5O09_00115: penicillin-binding protein 2 [K05364]
K5O09_04670: AGE family epimerase/isomerase [K18479; EC 5.3.1.31]
K5O09_08485: cytochrome c oxidase subunit 4 [K27109; EC 7.1.1.9]

This pathway is Metabolic pathways - Cellulomonas sp. C5510.
KEGG pathway celc01100

[Modules complete in this genome]
Valine/isoleucine biosynthesis, pyruvate => valine / 2-oxobutanoate => isoleucine (M00019)
Serine biosynthesis, glycerate-3P => serine (M00020)
Cysteine biosynthesis, serine => cysteine (M00021)
C10-C20 isoprenoid biosynthesis, bacteria (M00364)
C10-C20 isoprenoid biosynthesis, archaea (M00365)
Histidine biosynthesis, PRPP => histidine (M00026)
Ornithine biosynthesis, glutamate => ornithine (M00028)
De novo purine biosynthesis, PRPP + glutamine => IMP (M00048)
Adenine ribonucleotide biosynthesis, IMP => ADP,ATP (M00049)
Guanine ribonucleotide biosynthesis, IMP => GDP,GTP (M00050)
Pyrimidine ribonucleotide biosynthesis, UMP => UDP/UTP,CDP/CTP (M00052)
Deoxyribonucleotide biosynthesis, ADP/GDP/CDP/UDP => dATP/dGTP/dCTP/dUTP (M00053)
beta-Oxidation, acyl-CoA synthesis (M00086)
NADH:quinone oxidoreductase, prokaryotes (M00144)
Succinate dehydrogenase, prokaryotes (M00149)
Citrate cycle, first carbon oxidation, oxaloacetate => 2-oxoglutarate (M00010)
Citrate cycle, second carbon oxidation, 2-oxoglutarate => oxaloacetate (M00011)
Glycolysis, core module involving three-carbon compounds (M00002)
Pentose phosphate pathway (Pentose phosphate cycle) (M00004)
PRPP biosynthesis, ribose-5P => PRPP (M00005)
Pentose phosphate pathway, oxidative phase, glucose-6P => ribulose-5P (M00006)
Glycolysis (Embden-Meyerhof pathway), glucose => pyruvate (M00001)
NAD biosynthesis, aspartate => quinolinate => NAD (M00115)
Pantothenate biosynthesis, valine/L-aspartate => pantothenate (M00119)
Pentose phosphate pathway, non-oxidative phase, fructose-6P => ribose-5P (M00007)
Citrate cycle (TCA cycle, Krebs cycle) (M00009)
Proline biosynthesis, glutamate => proline (M00015)
Lysine biosynthesis, succinyl-DAP pathway, aspartate => lysine (M00016)
Methionine biosynthesis, aspartate => homoserine => methionine (M00017)
Threonine biosynthesis, aspartate => homoserine => threonine (M00018)
Coenzyme A biosynthesis, pantothenate => CoA (M00120)
C5 isoprenoid biosynthesis, mevalonate pathway (M00095)
C5 isoprenoid biosynthesis, non-mevalonate pathway (M00096)
Cytochrome bc1 complex respiratory unit (M00151)
Cytochrome c oxidase, prokaryotes (M00155)
UDP-Glc biosynthesis, Glc => UDP-Glc (M00549)
Glycine cleavage system (M00621)
UDP-Gal biosynthesis, Gal => UDP-Gal (M00554)
Isoleucine biosynthesis, threonine => 2-oxobutanoate => isoleucine (M00570)
F-type ATPase, prokaryotes and chloroplasts (M00157)
Phosphate acetyltransferase-acetate kinase pathway, acetyl-CoA => acetate (M00579)
Leucine biosynthesis, 2-oxoisovalerate => 2-oxoisocaproate (M00432)
Pyruvate oxidation, pyruvate => acetyl-CoA (M00307)
Arginine biosynthesis, ornithine => arginine (M00844)
dTDP-L-Rha biosynthesis, Glc-1P => dTDP-L-Rha (M00793)
Proline degradation, proline => glutamate (M00970)
UDP-GlcNAc biosynthesis, prokaryotes, Fru-6P => UDP-GlcNAc (M00909)
Pyridoxal phosphate biosynthesis, R5P + glyceraldehyde-3P + glutamine => pyridoxal-P (M00916)
UDP-MurNAc biosynthesis, Fru-6P => UDP-MurNAc (M00995)
Ornithine-ammonia cycle (M00978)
UDP-Galf biosynthesis, UDP-Glc => UDP-Galf (M01004)
GDP-Man biosynthesis, Fru-6P => GDP-Man (M01000)

[Related pathways]
Glycolysis / Gluconeogenesis; Citrate cycle (TCA cycle); Pentose phosphate pathway; Pentose and glucuronate interconversions; Fructose and mannose metabolism; Galactose metabolism; Ascorbate and aldarate metabolism; Fatty acid biosynthesis; Fatty acid degradation; Ubiquinone and other terpenoid-quinone biosynthesis; Oxidative phosphorylation; Arginine biosynthesis; Purine metabolism; Pyrimidine metabolism; Alanine, aspartate and glutamate metabolism; Glycine, serine and threonine metabolism; Monobactam biosynthesis; Cysteine and methionine metabolism; Valine, leucine and isoleucine degradation; Valine, leucine and isoleucine biosynthesis; Lysine biosynthesis; Lysine degradation; Arginine and proline metabolism; Carbapenem biosynthesis; Histidine metabolism; Tyrosine metabolism; Phenylalanine metabolism; Chlorocyclohexane and chlorobenzene degradation; Benzoate degradation; Tryptophan metabolism; Phenylalanine, tyrosine and tryptophan biosynthesis; Novobiocin biosynthesis; beta-Alanine metabolism; Taurine and hypotaurine metabolism; Selenocompound metabolism; Cyanoamino acid metabolism; D-Amino acid metabolism; Glutathione metabolism; Starch and sucrose metabolism; Other glycan degradation; Other types of O-glycan biosynthesis; Mannose type O-glycan biosynthesis; Amino sugar and nucleotide sugar metabolism; Streptomycin biosynthesis; Polyketide sugar unit biosynthesis; Acarbose and validamycin biosynthesis; Lipopolysaccharide biosynthesis; O-Antigen nucleotide sugar biosynthesis; O-Antigen repeat unit biosynthesis; Exopolysaccharide biosynthesis; Peptidoglycan biosynthesis; Teichoic acid biosynthesis; Glycerolipid metabolism; Inositol phosphate metabolism; Glycerophospholipid metabolism; alpha-Linolenic acid metabolism; Sphingolipid metabolism; Pyruvate metabolism; Xylene degradation; Chloroalkane and chloroalkene degradation; Naphthalene degradation; Glyoxylate and dicarboxylate metabolism; Propanoate metabolism; Styrene degradation; Butanoate metabolism; C5-Branched dibasic acid metabolism; One carbon pool by folate; Methane metabolism; Carbon fixation by Calvin cycle; Other carbon fixation pathways; Thiamine metabolism; Riboflavin metabolism; Vitamin B6 metabolism; Nicotinate and nicotinamide metabolism; Pantothenate and CoA biosynthesis; Biotin metabolism; Lipoic acid metabolism; Folate biosynthesis; Porphyrin metabolism; Terpenoid backbone biosynthesis; Nitrogen metabolism; Sulfur metabolism; Degradation of flavonoids; Biosynthesis of various plant secondary metabolites; Biosynthesis of unsaturated fatty acids
